Organism: Bos taurus
Category: Metabolic
Propagated by homology from PW020507

Description
A triglyceride (TG, triacylglycerol, TAG, or triacylglyceride) is an ester derived from glycerol and three fatty acids. Triglycerides are the main constituents of body fat in humans and other animals, as well as vegetable fat. They are also present in the blood to enable the bidirectional transference of adipose fat and blood glucose from the liver, and are a major component of human skin oils. (Wikipedia) De novo biosynthesis of triglycerides is also known as the phosphatidic acid pathway, and it is mainly associated with the liver and adipose tissue. All membrane-localized enzymes are coloured dark green in the image. First, dihydroxyacetone phosphate (or glycerone phosphate) from glycolysis is used by the cytosolic enzyme glycerol-3-phosphate dehydrogenase [NAD(+)] to synthesize sn-glycerol 3-phosphate. Second, the mitochondrial outer membrane enzyme glycerol-3-phosphate acyltransferase esterifies an acyl-group to the sn-1 position of sn-glycerol 3-phosphate to form 1-acyl-sn-glycerol 3-phosphate (lysophosphatidic acid or LPA). The next three steps are localized to the endoplasmic reticulum membrane. The enzyme 1-acyl-sn-glycerol-3-phosphate acyltransferase converts LPA into phosphatidic acid (1,2-diacyl-sn-glycerol 3-phosphate) by esterifying an acyl-group to the sn-2 position of the glycerol backbone. Next, magnesium-dependent phosphatidate phosphatase catalyzes the conversion of phosphatidic acid into diacylglycerol. Last, the enzyme diacylglycerol O-acyltransferase synthesizes triacylglycerol from diacylglycerol and a fatty acyl-CoA.

Proteins
Glycerol-3-phosphate dehydrogenase [NAD(+)], cytoplasmic (GPD1, Q5EA88)

Metabolites
Coenzyme A; DG(22:0/14:1(9Z)/0:0); Dihydroxyacetone phosphate; Docosanoyl-CoA; Glycerol 3-phosphate; Hydrogen Ion; LysoPA(22:0/0:0); Myristoleoyl-CoA; NAD; NADH; PA(22:0/14:1(9Z)); Phosphate; TG(22:0/14:1(9Z)/22:0); Water

Reactions among these elements
1. Dihydroxyacetone phosphate + NADH => Glycerol 3-phosphate + NAD; catalysed by Glycerol-3-phosphate dehydrogenase [NAD(+)], cytoplasmic (GPD1)
2. Docosanoyl-CoA + Glycerol 3-phosphate => Coenzyme A + LysoPA(22:0/0:0); catalysed by Glycerol-3-phosphate acyltransferase (GNPAT)
3. LysoPA(22:0/0:0) + Myristoleoyl-CoA => Coenzyme A + PA(22:0/14:1(9Z)); catalysed by 1-Acyl-sn-glycerol-3-phosphate acyltransferase
4. PA(22:0/14:1(9Z)) + Water => DG(22:0/14:1(9Z)/0:0) + Phosphate; catalysed by Phosphatidate phosphatase
5. DG(22:0/14:1(9Z)/0:0) + Docosanoyl-CoA => TG(22:0/14:1(9Z)/22:0) + Coenzyme A; catalysed by Diacylglycerol O-acyltransferase

Pathway: De Novo Triacylglycerol Biosynthesis TG(22:0/14:1(9Z)/22:0) (PW154861)